SRR9220567.asm1 (Gibbons-Lab/2021_microbiome_course_data): Glycine, serine and threonine metabolism
Organism: an organism or community that the file does not name
7 reactions and 16 genes.
The model file names no subsystems; reactions are grouped by the subsystem or pathway that their identifiers have in BiGG, VMH, KEGG or MetaCyc, so a group may be only a fragment of its pathway.

reaction | equation | compartment | EC | gene rule | PMID
CHOLD3 | Choline + NADP+ -> Betaine aldehyde + H+ + NADPH | cytosol | - | k141_23_25 or k141_468_5 | -
Betaine-aldehyde dehydrogenase | Betaine aldehyde + H2O + NAD+ -> Glycine betaine + 2 H+ + NADH | cytosol | 1.2.1.8 | k141_177_3 or k141_243_16 or k141_283_75 or k141_429_13 or k141_459_51 | -
DABAAT | L-2,4-Diaminobutanoate + 2-Oxoglutarate + H+ -> L-Aspartate 4-semialdehyde + L-Glutamate | cytosol | 2.6.1.76 | k141_407_70 | -
Glycine-cleavage complex | Glycine + H+ + Lipoylprotein S2X -> S Aminomethyldihydrolipoylprotein CH6NS2X + CO2 | cytosol | 1.4.4.2 | k141_292_40 or (k141_292_40 and k141_292_41) or (k141_292_40 and k141_292_42) or (k141_292_40 and k141_292_41 and k141_65_24) | -
2-Oxobutanoate dehydrogenase, cytosolic | 2-Oxobutanoate + CoA + NAD+ -> CO2 + NADH + Propanoyl-CoA | cytosol | - | (k141_286_6 and k141_65_25) or (k141_65_24 and k141_65_25) | -
Serine racemase | L-Serine <-> D-Serine | cytosol | 5.1.1.10, 5.1.1.18 | k141_422_46 | -
L-serine ammonia-lyase | L-Serine -> H+ + Ammonia + Pyruvate | cytosol | 4.3.1.15, 4.3.1.17, 4.3.1.19 | k141_376_8 | -